Lipoic acid metabolism in Homo sapiens
Subsystem of genericHuman2 (SysBioChalmers/LiverCellMetabolismSimulation), a genome-scale metabolic model of Homo sapiens. It holds 8 reactions and 4 genes.

1. Dihydrolipoyl Dehydrogenase, EC 1.8.1.4
   2 H+ + lipoic acid + NADH → dihydrolipoamide + NAD+  (cytosol)
   Genes: DLD Closed in the default model.

2. HMR_6398, EC 2.7.7.63
   ATP + lipoic acid → lipoyl-AMP + PPi  (cytosol)
   Genes: LIPT1

3. HMR_6399, EC 2.7.7.63
   apoA1 + lipoyl-AMP → [protein]-N6-(lipoyl)lysine + AMP  (cytosol)
   Genes: LIPT1 Closed in the default model.

4. HMR_6404, EC 1.8.1.4
   [protein]-N6-(lipoyl)lysine + H+ + NADH → [protein]-N6-(dihydrolipoyl)lysine + NAD+  (cytosol)
   Genes: DLD Closed in the default model.

5. HMR_6400, EC 2.8.1.8, 2.3.1.181
   2 H+ + octanoyl-[ACP] + 2 PAPS + 2 SAM → 2 5-deoxyadenosine + lipoyl-[ACP] + 2 methionine + 2 PAP  (cytosol)
   Genes: LIAS or LIPT2

6. HMR_6401, EC 2.3.1.181
   apoA1 + lipoyl-[ACP] → [ACP] + [protein]-N6-(lipoyl)lysine  (cytosol)
   Genes: LIPT2

7. HMR_6402, EC 2.3.1.181
   apoA1 + octanoyl-[ACP] → [ACP] + [protein]-N6-(octanoyl)lysine  (cytosol)
   Genes: LIPT2

8. HMR_6403, EC 2.8.1.8
   [protein]-N6-(octanoyl)lysine + 2 H+ + 2 PAPS + 2 SAM → [protein]-N6-(lipoyl)lysine + 2 5-deoxyadenosine + 2 methionine + 2 PAP  (cytosol)
   Genes: LIAS